One subsystem of Lactobacillus plantarum strain LP2 (Tjmoutinho/Lactobacillus), a genome-scale metabolic model of Lactiplantibacillus plantarum: 21 reactions and 29 genes.
The model file names no subsystems; reactions are grouped by the subsystem or pathway that their identifiers have in BiGG, VMH, KEGG or MetaCyc, so a group may be only a fragment of its pathway.

1. ATP:L-aspartate 4-phosphotransferase, EC 2.7.2.4
   ATP + L-Aspartate <-> ADP + 4-Phospho-L-aspartate  (cytosol)
   Genes: (1590_._467_._peg_._2022 or 1590_._467_._peg_._821) or 1590_._467_._peg_._452

2. L-Aspartate-4-semialdehyde:NADP+ oxidoreductase (phosphorylating), EC 1.2.1.11
   NADPH + H+ + 4-Phospho-L-aspartate -> NADP + Phosphate + L-Aspartate4-semialdehyde  (cytosol)
   Genes: 1590_._467_._peg_._2241 or 1590_._467_._peg_._2241

3. L-Homoserine:NAD+ oxidoreductase, EC 1.1.1.3
   NAD + L-Homoserine <-> NADH + H+ + L-Aspartate4-semialdehyde  (cytosol)
   Genes: (1590_._467_._peg_._2214 or 1590_._467_._peg_._491) or (1590_._467_._peg_._2214 or 1590_._467_._peg_._491)

4. L-Homoserine:NADP+ oxidoreductase, EC 1.1.1.3
   NADP + L-Homoserine <-> NADPH + H+ + L-Aspartate4-semialdehyde  (cytosol)
   Genes: (1590_._467_._peg_._2214 or 1590_._467_._peg_._491) or (1590_._467_._peg_._2214 or 1590_._467_._peg_._491)

5. ATP:(R)-glycerate 3-phosphotransferase, EC 2.7.1.31
   ATP + Glycerate <-> ADP + H+ + 3-Phosphoglycerate  (cytosol)
   Genes: 1590_._467_._peg_._2843

6. 3-Phospho-D-glycerate:NAD+ 2-oxidoreductase, EC 1.1.1.95
   NAD + 3-Phosphoglycerate <-> NADH + H+ + 3-Phosphonooxypyruvate  (cytosol)
   Genes: 1590_._467_._peg_._176 or 1590_._467_._peg_._2427

7. 3-Phosphoserine:2-oxoglutarate aminotransferase, EC 2.6.1.52
   2-Oxoglutarate + phosphoserine <-> L-Glutamate + 3-Phosphonooxypyruvate  (cytosol)
   Genes: 1590_._467_._peg_._177

8. D-Glycerate:NADP+ 2-oxidoreductase, EC 1.1.1.79, 1.1.1.81
   NADP + Glycerate <-> NADPH + H+ + Hydroxypyruvate  (cytosol)
   Genes: 1590_._467_._peg_._627 or 1590_._467_._peg_._627

9. D-Glycerate:NAD+ 2-oxidoreductase, EC 1.1.1.26, 1.1.1.29, 1.1.1.81
   NAD + Glycerate <-> NADH + H+ + Hydroxypyruvate  (cytosol)
   Genes: 1590_._467_._peg_._627 or 1590_._467_._peg_._627 or 1590_._467_._peg_._627

10. ATP:L-homoserine O-phosphotransferase, EC 2.7.1.39
   ATP + L-Homoserine <-> ADP + H+ + O-Phospho-L-homoserine  (cytosol)
   Genes: 1590_._467_._peg_._492

11. O-phospho-L-homoserine phosphate-lyase (adding water;L-threonine-forming), EC 4.2.3.1, 4.2.99.2
   H2O + O-Phospho-L-homoserine -> Phosphate + L-Threonine  (cytosol)
   Genes: 1590_._467_._peg_._2398

12. L-Arginine:glycine amidinotransferase, EC 2.1.4.1
   Glycine + L-Arginine <-> Ornithine + Glycocyamine  (cytosol)
   Genes: 1590_._467_._peg_._2266 or 1590_._467_._peg_._3052

13. rxn12191, EC 1.1.1.-, 1.1.1.1
   NADP + Choline <-> NADPH + H+ + Betaine aldehyde  (cytosol)
   Genes: 1590_._467_._peg_._1377 or 1590_._467_._peg_._2498 or 1590_._467_._peg_._2656 or 1590_._467_._peg_._289 or 1590_._467_._peg_._3171

14. choline dehydrogenase, EC 1.1.1.1
   NAD + Choline <-> NADH + H+ + Betaine aldehyde  (cytosol)
   Genes: 1590_._467_._peg_._1377 or 1590_._467_._peg_._2498 or 1590_._467_._peg_._2656 or 1590_._467_._peg_._289 or 1590_._467_._peg_._3171

15. L-cystathionine cysteine-lyase (deaminating; 2-oxobutanoate-forming), EC 4.4.1.1
   H2O + Cystathionine -> NH3 + L-Cysteine + 2-Oxobutyrate  (cytosol)
   Genes: 1590_._467_._peg_._221

16. L-serine hydro-lyase (adding hydrogen sulfide, L-cysteine-forming), EC 4.2.1.22
   L-Serine + H+ + H2S <-> H2O + L-Cysteine  (cytosol)
   Genes: 1590_._467_._peg_._222

17. D-serine ammonia-lyase, EC 4.3.1.18
   D-Serine -> NH3 + Pyruvate  (cytosol)
   Genes: 1590_._467_._peg_._2414

18. L-serine ammonia-lyase, EC 4.2.1.13, 4.3.1.17, 4.3.1.19
   L-Serine -> NH3 + Pyruvate  (cytosol)
   Genes: 1590_._467_._peg_._425 and 1590_._467_._peg_._426

19. 5,10-Methylenetetrahydrofolate:glycine hydroxymethyltransferase, EC 2.1.2.1
   H2O + Glycine + 5-10-Methylenetetrahydrofolate <-> L-Serine + Tetrahydrofolate  (cytosol)
   Genes: 1590_._467_._peg_._2087

20. L-serine hydro-lyase [adding 1-C-(indol-3-yl)glycerol 3-phosphate; L-tryptophan and glyceraldehyde-3-phosphate-forming], EC 4.2.1.20
   L-Serine + Indoleglycerol phosphate -> H2O + L-Tryptophan + Glyceraldehyde3-phosphate  (cytosol)
   Genes: 1590_._467_._peg_._1370 and 1590_._467_._peg_._1371

21. S-aminomethyldihydrolipoylprotein:(6S)-tetrahydrofolate aminomethyltransferase (ammonia-forming), EC 2.1.2.10
   Tetrahydrofolate + S-Aminomethyldihydrolipoylprotein -> NH3 + 5-10-Methylenetetrahydrofolate + Dihydrolipolprotein  (cytosol)
   Genes: 1590_._467_._peg_._2363

Genes: 1590_._467_._peg_._425, 1590_._467_._peg_._426, 1590_._467_._peg_._2022, 1590_._467_._peg_._821, 1590_._467_._peg_._452, 1590_._467_._peg_._2843, 1590_._467_._peg_._2087, 1590_._467_._peg_._2214, 1590_._467_._peg_._491, 1590_._467_._peg_._2241, 1590_._467_._peg_._627, 1590_._467_._peg_._492, 1590_._467_._peg_._2266, 1590_._467_._peg_._3052, 1590_._467_._peg_._1377, 1590_._467_._peg_._2498, 1590_._467_._peg_._2656, 1590_._467_._peg_._289, 1590_._467_._peg_._3171, 1590_._467_._peg_._2398, 1590_._467_._peg_._222, 1590_._467_._peg_._176, 1590_._467_._peg_._2427, 1590_._467_._peg_._2363, 1590_._467_._peg_._221, 1590_._467_._peg_._2414, 1590_._467_._peg_._1370, 1590_._467_._peg_._1371, 1590_._467_._peg_._177

Subsystem: Glycine, serine and threonine metabolism